O_786 (SysBioChalmers/EnzymeConstrained_humanModels): Beta oxidation of phytanic acid (peroxisomal)
Organism: Homo sapiens
19 reactions and 18 genes.

1. HMR_3482, EC 6.2.1.24
   AMP + phytanoyl-CoA + PPi <=> ATP + CoA + phytanic acid  (peroxisome)
   Genes: SLC27A2
   Evidence: PMID 11356164, 10198260

2. HMR_3484, EC 1.14.11.18
   AKG + O2 + phytanoyl-CoA => 2-hydroxyphytanoyl-CoA + CO2 + succinate  (peroxisome)
   Genes: PHYH
   Evidence: PMID 8954107, 16186124, 11555634

3. HMR_3486, EC 4.1.-.-
   2-hydroxyphytanoyl-CoA => 2(S)-pristanal + formyl-CoA  (peroxisome)
   Genes: HACL1
   Evidence: PMID 10468558, 9166898

4. HMR_3488, EC 1.14.11.18
   2(S)-pristanal + H2O + NAD+ => (2R,6S,10S)-pristanate + 2 H+ + NADH  (peroxisome)
   Genes: PHYH
   Evidence: PMID 9662422, 11356164

5. HMR_3489, EC 6.2.1.3
   (2R,6S,10S)-pristanate + ATP + CoA <=> (2S)-pristanoyl-CoA + AMP + PPi  (peroxisome)
   Genes: ACSL4 or ACOT2 or ACSL3 or ACSL1 or ACSL5
   Evidence: PMID 11356164

6. Alpha-Methylacyl Coenzyme A Racemase, EC 5.1.99.4
   (2R)-pristanoyl-CoA <=> (2S)-pristanoyl-CoA  (peroxisome)
   Genes: AMACR
   Evidence: PMID 11060344, 11060359, 7649182

7. HMR_3498, EC 1.3.3.6
   (2S)-pristanoyl-CoA + O2 => H2O2 + trans-2,3-dehydropristanoyl-CoA  (peroxisome)
   Genes: ACOX3 or ACOX1
   Evidence: PMID 11356164, 9271077, 8387517, 8943006, 15599942

8. HMR_3501, EC 4.2.1.17
   H2O + trans-2,3-dehydropristanoyl-CoA => 3-hydroxypristanoyl-CoA  (peroxisome)
   Genes: HADHA and EHHADH and ECI1 and ECI2
   Evidence: PMID 11060359, 16385454, 8902629, 9089413

9. HMR_3503, EC 1.1.1.35, 1.1.1.211
   3-hydroxypristanoyl-CoA + NAD+ => 3-ketopristanoyl-CoA + H+ + NADH  (peroxisome)
   Genes: ACAA1 and EHHADH and HSD17B4
   Evidence: PMID 11060359, 16385454, 8902629, 9089413

10. 4, 8, 12-Trimethyltridecanoyl Coenzyme A:Propanoyl Coenzyme A C2-4, 8, 12-Trimethyltridecanoyltransferase, EC 2.3.1.154
   3-ketopristanoyl-CoA + CoA => 4,8,12-trimethyltridecanoyl-CoA + propanoyl-CoA  (peroxisome)
   Genes: ACAA1 and MYO5B
   Evidence: PMID 10706581, 16685654

11. HMR_3506, EC 1.3.3.6
   4,8,12-trimethyltridecanoyl-CoA + O2 => (4R,8R,12R)-trimethyl-(2E)-tridecenoyl-CoA + H2O2  (peroxisome)
   Genes: ACOX3 or ACOX1
   Evidence: PMID 11356164, 9271077, 9469587

12. HMR_3508, EC 4.2.1.17
   (4R,8R,12R)-trimethyl-(2E)-tridecenoyl-CoA + H2O => 3(R)-hydroxy-(4R,8R,12R)-trimethyl-tridecanoyl-CoA  (peroxisome)
   Genes: HADHA and EHHADH and ECI1 and ECI2
   Evidence: PMID 11060359

13. HMR_3509, EC 1.1.1.35, 1.1.1.211
   3(R)-hydroxy-(4R,8R,12R)-trimethyl-tridecanoyl-CoA + NAD+ => 3-oxo-(4R,8R,12R)-trimethyl-tridecanoyl-CoA + H+ + NADH  (peroxisome)
   Genes: ACAA1 and EHHADH and HSD17B4
   Evidence: PMID 11060359

14. HMR_3510, EC 2.3.1.16
   3-oxo-(4R,8R,12R)-trimethyl-tridecanoyl-CoA + CoA => (2R,6R,10R)-trimethyl-hendecanoyl-CoA + acetyl-CoA  (peroxisome)
   Genes: ACAA1 and MYO5B
   Evidence: PMID 11060359

15. HMR_3511, EC 5.1.99.4
   (2R,6R,10R)-trimethyl-hendecanoyl-CoA => (2S,6R,10R)-trimethyl-hendecanoyl-CoA  (peroxisome)
   Genes: AMACR
   Evidence: PMID 11060359

16. HMR_3512, EC 1.3.3.6
   (2S,6R,10R)-trimethyl-hendecanoyl-CoA + O2 => (2S,6R,10R)-trimethyl-(2E)-hendecenoyl-CoA + H2O2  (peroxisome)
   Genes: ACOX3 or ACOX1
   Evidence: PMID 11356164, 9271077

17. HMR_3513, EC 4.2.1.17
   (2S,6R,10R)-trimethyl-(2E)-hendecenoyl-CoA + H2O => 3(R)-hydroxy-(2S,6R,10)-trimethyl-hendecanoyl-CoA  (peroxisome)
   Genes: HADHA and EHHADH and ECI1 and ECI2
   Evidence: PMID 11060359

18. HMR_3514, EC 1.1.1.35, 1.1.1.211
   3(R)-hydroxy-(2S,6R,10)-trimethyl-hendecanoyl-CoA + NAD+ => 3-oxo-(2S,6R,10R)-trimethyl-hendecanoyl-CoA + H+ + NADH  (peroxisome)
   Genes: ACAA1 and EHHADH and HSD17B4
   Evidence: PMID 11060359

19. HMR_3515, EC 2.3.1.154
   3-oxo-(2S,6R,10R)-trimethyl-hendecanoyl-CoA + CoA => 4(R),8-dimethyl-nonanoyl-CoA + propanoyl-CoA  (peroxisome)
   Genes: ACAA1 and MYO5B
   Evidence: PMID 11060359

Genes: SLC27A2, PHYH, HACL1, ACSL4, ACOT2, ACSL3, ACSL1, ACSL5, AMACR, ACOX3, ACOX1, HADHA, EHHADH, ECI1, ECI2, ACAA1, HSD17B4, MYO5B